A KEGG organism pathway
Organism: Burkholderia sp. PAMC 28687 (Prokaryotes > Bacteria > Betaproteobacteria > Burkholderia)
Derived from the reference map by orthology, which does not show that the pathway is active here.

Genes:
- AX768_06515: transcription-repair coupling factor [K03723; EC 5.6.2.4]
- AX768_00840: ABC-ATPase UvrA [K03701]
- AX768_24700: excinuclease ABC subunit A [K03701]
- AX768_27840: excinuclease ABC subunit A [K03701]
- AX768_09795: excinuclease ABC subunit B [K03702]
- AX768_10690: excinuclease ABC subunit C [K03703]
- AX768_10285: DNA helicase II [K03657; EC 5.6.2.4]
- AX768_10975: ATP-dependent DNA helicase [K03657; EC 5.6.2.4]
- AX768_23210: DNA polymerase I [K02335; EC 2.7.7.7]
- ligA (AX768_05710): DNA ligase (NAD(+)) LigA [K01972; EC 6.5.1.2]
- AX768_24845: ATP-dependent DNA helicase [K10844; EC 5.6.2.3]

The pathway described above: Nucleotide excision repair - Burkholderia sp. PAMC 28687
KEGG pathway bui03420
Class: Genetic Information Processing > Replication and repair
